Lu2019 - Genome scale metabolic model for Saccharomyces cerevisiae - yeastGEM8.5.0 (BioModels BIOMD0000001063): Glucosinolate biosynthesis
Organism: Saccharomyces cerevisiae
6 reactions and 2 genes.
The model assigns no subsystems; reactions are grouped by the KEGG pathway of their KEGG reaction, so a group may be only a fragment of its pathway.

- 2-oxoglutarate + L-isoleucine <=> (S)-3-methyl-2-oxopentanoate + L-glutamate in the cytoplasm. isoleucine transaminase (EC 2.6.1.42), encoded by BAT2. PMID 8798704.
- 2-oxoglutarate + L-leucine <=> 4-methyl-2-oxopentanoate + L-glutamate in the cytoplasm. leucine transaminase (EC 2.6.1.42), encoded by BAT2. PMID 9748245.
- 2-oxoglutarate + L-valine <=> 3-methyl-2-oxobutanoate + L-glutamate in the cytoplasm. valine transaminase (EC 2.6.1.42), encoded by BAT2. PMID 9748245.
- 2-oxoglutarate + L-isoleucine <=> (S)-3-methyl-2-oxopentanoate + L-glutamate in the mitochondrion. isoleucine transaminase (EC 2.6.1.42), encoded by BAT1. PMID 8798704.
- 2-oxoglutarate + L-leucine <=> 4-methyl-2-oxopentanoate + L-glutamate in the mitochondrion. leucine transaminase (EC 2.6.1.42), encoded by BAT1. PMID 8798704.
- 2-oxoglutarate + L-valine <=> 3-methyl-2-oxobutanoate + L-glutamate in the mitochondrion. valine transaminase, mitochondiral (EC 2.6.1.42), encoded by BAT1. PMID 9748245.

Genes: BAT2, BAT1